One subsystem of Path2Models BMID000000142653, a genome-scale metabolic model of Mycobacterium tuberculosis H37Rv: 8 reactions and 11 genes.
The model assigns no subsystems; reactions are grouped by the KEGG pathway of their KEGG reaction, so a group may be only a fragment of its pathway. Arrows are two-way because the pipeline did not curate directions.

reaction | equation | compartment | EC | gene rule | PMID
L-Alanine:NAD+ oxidoreductase (deaminating) | H2O + L-alanine zwitterion + NAD(+) <=> H(+) + NADH(2-) + NH4(+) + pyruvate | intracellular | 1.4.1.1 | RVBD_2780 or RVBD_0337c | -
L-glutamate:NAD+ oxidoreductase (deaminating) | H2O + NAD(+) + L-glutamate <=> H(+) + NADH(2-) + NH4(+) + 2-oxoglutarate | intracellular | 1.4.1.2, 1.4.1.3, 1.4.1.4 | RVBD_2476c or RVBD_3858c or RVBD_3859c | -
Taurine, 2-oxoglutarate:O2 oxidoreductase (sulfite-forming) | CO(2) + ammonioacetaldehyde + succinate(2-) + HSO(3)(-) <=> 2-oxoglutarate + taurine + dioxygen | intracellular | 1.14.11.17 | RVBD_3406 | -
3-Sulfo-L-alanine carboxy-lyase (taurine-forming) | H(+) + L-cysteate(1-) <=> CO(2) + taurine | intracellular | 4.1.1.-, 4.1.1.15, 4.1.1.29 | RVBD_3432c | -
3-Sulfino-L-alanine carboxy-lyase | H(+) + 3-sulfino-L-alanine <=> CO(2) + hypotaurine zwitterion | intracellular | 4.1.1.15, 4.1.1.29 | RVBD_3432c | -
(5-L-glutamyl)-peptide:taurine 5-glutamyltransferase | taurine + (5-L-Glutamyl)-peptide <=> a peptide + 5-Glutamyl-taurine | intracellular | 2.3.2.2 | RVBD_0773c or RVBD_2394 | -
acetyl-CoA:phosphate acetyltransferase | CoA + acetyl phosphate(2-) <=> acetyl-CoA(4-) + phosphate | intracellular | 2.3.1.8 | RVBD_0408 | -
ATP:acetate phosphotransferase | acetyl phosphate(2-) + ADP <=> acetate + ATP | intracellular | 2.7.2.1, 2.7.2.15 | RVBD_0409 | -

Subsystem: Taurine and hypotaurine metabolism